Gut microbiome atlas model msp_1088: Glycerophospholipid metabolism
Organism: Sutterella sp. UBA1442 (metagenomic species pangenome msp_1088)
8 reactions.
The model file names no subsystems; reactions are grouped by the subsystem or pathway that their identifiers have in BiGG, VMH, KEGG or MetaCyc, so a group may be only a fragment of its pathway.

- FAD + Glycerol-3-phosphate <-> Glycerone-phosphate + FADH2 in the cytosol. sn-Glycerol-3-phosphate:(acceptor) 2-oxidoreductase (EC 1.1.99.5), no gene assigned.
- CTP + Phosphocholine <-> PPi + CDPcholine in the cytosol. CTP:choline-phosphate cytidylyltransferase (EC 2.7.7.15), no gene assigned.
- CTP + 1,2-diacyl-sn-glycerol 3-phosphate <-> PPi + CDP-diacylglycerol in the cytosol. CTP:phosphatidate cytidyltransferase (EC 2.7.7.41), no gene assigned.
- Glycerol-3-phosphate + CDP-diacylglycerol -> CMP + Phosphatidylglycerophosphate in the cytosol. CDPdiacylglycerol:sn-glycerol-3-phosphate 3-phosphatidyltransferase (EC 2.7.8.5), no gene assigned.
- H2O + Phosphatidylglycerophosphate -> Phosphate + H+ + Phosphatidylglycerol in the cytosol. Phosphatidylglycerophosphate phosphohydrolase (EC 3.1.3.27), no gene assigned.
- CDP-diacylglycerol + Phosphatidylglycerol -> CMP + Cardiolipin in the cytosol. rxn06081 (EC 2.7.8.-), no gene assigned.
- 2 Phosphatidylglycerol <-> Glycerol + Cardiolipin in the cytosol. cardiolipin synthase (EC 2.7.8.-), no gene assigned.
- H+ + ps_BS -> CO2 + Phosphatidylethanolamine in the cytosol. Phsophatidyl-L-serine carboxy-lyase (EC 4.1.1.65), no gene assigned.